EMBL GEMs Pseudomonas aeruginosa PAO1: Pentose phosphate pathway
Organism: Pseudomonas aeruginosa PAO1
11 reactions and 12 genes.
The model file names no subsystems; reactions are grouped by the subsystem or pathway that their identifiers have in BiGG, VMH, KEGG or MetaCyc, so a group may be only a fragment of its pathway.

1. Glucose 6-phosphate dehydrogenase, EC 1.1.1.49
   D-Glucose 6-phosphate + NADP+ <-> 6-phospho-D-glucono-1,5-lactone + H+ + NADPH  (cytosol)
   Genes: zwf or PA5439

2. 6-phosphogluconolactonase, EC 3.1.1.31
   6-phospho-D-glucono-1,5-lactone + H2O -> 6-Phospho-D-gluconate + H+  (cytosol)
   Genes: pgl or ppgL

3. 6-phosphogluconate dehydratase, EC 4.2.1.12
   6-Phospho-D-gluconate -> 2-Dehydro-3-deoxy-D-gluconate 6-phosphate + H2O  (cytosol)
   Genes: edd

4. 2-dehydro-3-deoxy-phosphogluconate aldolase, EC 4.1.2.55
   2-Dehydro-3-deoxy-D-gluconate 6-phosphate -> Glyceraldehyde 3-phosphate + Pyruvate  (cytosol)
   Genes: PA3131 or PA3181

5. Transaldolase, EC 2.2.1.2
   Glyceraldehyde 3-phosphate + Sedoheptulose 7-phosphate <-> D-Erythrose 4-phosphate + D-Fructose 6-phosphate  (cytosol)
   Genes: tal

6. Transketolase, EC 2.2.1.1
   D-Erythrose 4-phosphate + D-Xylulose 5-phosphate <-> D-Fructose 6-phosphate + Glyceraldehyde 3-phosphate  (cytosol)
   Genes: tktA

7. Transketolase, EC 2.2.1.1
   Alpha-D-Ribose 5-phosphate + D-Xylulose 5-phosphate <-> Glyceraldehyde 3-phosphate + Sedoheptulose 7-phosphate  (cytosol)
   Genes: tktA

8. Glucose 6 phosphate isomerase, EC 5.3.1.9
   D-Glucose 6-phosphate <-> Beta D glucose 6 phosphate  (cytosol)
   Genes: pgi

9. Beta-D-Glucose-6-phosphate NADP+ 1-oxoreductase, EC 1.1.1.49
   NADP+ + Beta D glucose 6 phosphate -> 6-phospho-D-glucono-1,5-lactone + H+ + NADPH  (cytosol)
   Genes: zwf

10. Ribose-5-phosphate isomerase, EC 5.3.1.6
   Alpha-D-Ribose 5-phosphate <-> D-Ribulose 5-phosphate  (cytosol)
   Genes: rpiA

11. Ribulose 5-phosphate 3-epimerase, EC 5.1.3.1
   D-Ribulose 5-phosphate <-> D-Xylulose 5-phosphate  (cytosol)
   Genes: rpe

Genes: PA3131, PA3181, edd, zwf, PA5439, pgi, pgl, ppgL, rpe, rpiA, tal, tktA